Glycine, serine, alanine and threonine metabolism in Bacillus cereus AH187
Subsystem of Bacillus cereus AH187 (F4810/72) (Tharos-ux/miscoto_tp), a genome-scale metabolic model of Bacillus cereus AH187. It holds 22 reactions and 31 genes.

reaction | equation | compartment | EC | gene rule | PMID
aspartate kinase, irreversible | ATP + L-aspartate(1-) → ADP + 4-Phospho-L-aspartate | cytosol | - | 6666666.58844.peg.2101 or 6666666.58844.peg.2112 or 6666666.58844.peg.3337 or 6666666.58844.peg.4014 or 6666666.58844.peg.963 | -
aspartate-semialdehyde dehydrogenase | Nicotinamide adenine dinucleotide phosphate + hydrogenphosphate + L-Aspartate 4-semialdehyde ⇌ proton + Nicotinamide adenine dinucleotide phosphate - reduced + 4-Phospho-L-aspartate | cytosol | 1.2.1.11 | 6666666.58844.peg.2712 or 6666666.58844.peg.4015 | -
pro-D[c]:oxygen oxidoreductase (deaminating) | O2 + D-proline → proton + Hydrogen peroxide + 1-pyrroline-2-carboxylate | cytosol | 1.4.3.3 | 6666666.58844.peg.3066 | -
glycerate dehydrogenase | Nicotinamide adenine dinucleotide - reduced + proton + 3-hydroxypyruvate ⇌ Nicotinamide adenine dinucleotide + D-glycerate | cytosol | 1.1.1.29 | 6666666.58844.peg.5176 or 6666666.58844.peg.1770 | -
Glycerate dehydrogenase (NADP) | proton + Nicotinamide adenine dinucleotide phosphate - reduced + 3-hydroxypyruvate ⇌ Nicotinamide adenine dinucleotide phosphate + D-glycerate | cytosol | 1.1.1.79, 1.1.1.81 | 6666666.58844.peg.5176 or 6666666.58844.peg.1770 | -
homoserine dehydrogenase (NADH) | Nicotinamide adenine dinucleotide + L-homoserine ⇌ Nicotinamide adenine dinucleotide - reduced + proton + L-Aspartate 4-semialdehyde | cytosol | 1.1.1.3 | 6666666.58844.peg.2252 or 6666666.58844.peg.2845 or 6666666.58844.peg.5708 | -
homoserine dehydrogenase (NADPH) | Nicotinamide adenine dinucleotide phosphate + L-homoserine ⇌ proton + Nicotinamide adenine dinucleotide phosphate - reduced + L-Aspartate 4-semialdehyde | cytosol | 1.1.1.3 | 6666666.58844.peg.2252 or 6666666.58844.peg.2845 or 6666666.58844.peg.5708 | -
homoserine kinase | ATP + L-homoserine → proton + ADP + O-phosphonato-L-homoserine(2-) | cytosol | 2.7.1.39 | 6666666.58844.peg.2254 or 6666666.58844.peg.371 or 6666666.58844.peg.4891 | -
threonine synthase | Water + O-phosphonato-L-homoserine(2-) → hydrogenphosphate + L-threonine | cytosol | 4.2.3.1 | 6666666.58844.peg.2253 | -
L-threonine dehydrogenase | Nicotinamide adenine dinucleotide + L-threonine → Nicotinamide adenine dinucleotide - reduced + proton + L-2-amino-3-oxobutanoic acid | cytosol | 1.1.1.103 | 6666666.58844.peg.976 | -
L-2-amino-3-oxobutanoate decarboxylation (spontaneous) | proton + L-2-amino-3-oxobutanoic acid → carbon dioxide + ammonioacetone | cytosol | 1.1.1.381 | - | -
glycine C-acetyltransferase | Acetyl-CoA + Glycine ⇌ Coenzyme A + L-2-amino-3-oxobutanoic acid | cytosol | 2.3.1.29 | 6666666.58844.peg.975 | -
L-threonine deaminase | L-threonine → Ammonium + 2-Oxobutanoate | cytosol | 4.3.1.19 | 6666666.58844.peg.2149 or 6666666.58844.peg.2746 | -
3-Phospho-D-glycerateNAD+ 2-oxidoreductase | Nicotinamide adenine dinucleotide + 3-Phospho-D-glycerate ⇌ Nicotinamide adenine dinucleotide - reduced + proton + 3-phosphonatooxypyruvate(3-) | cytosol | 1.1.1.95 | 6666666.58844.peg.3470 | -
phosphoserine transaminase | L-glutamate(1-) + 3-phosphonatooxypyruvate(3-) → 2-Oxoglutarate + O-Phospho-L-serine | cytosol | 2.6.1.52 | 6666666.58844.peg.3471 | -
phosphoserine phosphatase (L-serine) | Water + O-Phospho-L-serine → hydrogenphosphate + L-serine | cytosol | 3.1.3.3 | - | -
glycine hydroxymethyltransferase, reversible | 5,6,7,8-Tetrahydrofolate + L-serine ⇌ Water + Glycine + 5,10-Methylenetetrahydrofolate | cytosol | 2.1.2.1 | 6666666.58844.peg.5619 | -
glycine-cleavage complex | proton + Glycine + Lipoylprotein → carbon dioxide + S-Aminomethyldihydrolipoylprotein | cytosol | 1.4.4.2 | 6666666.58844.peg.4517 or 6666666.58844.peg.4516 | -
glycine cleavage complex | 5,6,7,8-Tetrahydrofolate + S-Aminomethyldihydrolipoylprotein → Ammonium + Dihydrolipolprotein + 5,10-Methylenetetrahydrofolate | cytosol | 2.1.2.10 | 6666666.58844.peg.5261 and 6666666.58844.peg.4518 | -
glycine-cleavage complex | Nicotinamide adenine dinucleotide + Dihydrolipolprotein → Nicotinamide adenine dinucleotide - reduced + proton + Lipoylprotein | cytosol | 1.8.1.4 | (6666666.58844.peg.5261 and 6666666.58844.peg.4517 and 6666666.58844.peg.4516) or 6666666.58844.peg.5261 | -
sarcosine oxidase | O2 + Water + Sarcosine → Hydrogen peroxide + Glycine + formaldehyde | cytosol | 1.5.3.1 | 6666666.58844.peg.3069 or 6666666.58844.peg.3070 | -
d_Serine deaminase | D-serine → Ammonium + pyruvate | cytosol | 4.3.1.18 | 6666666.58844.peg.2087 | -

Genes: 6666666.58844.peg.2712, 6666666.58844.peg.4015, 6666666.58844.peg.2101, 6666666.58844.peg.2112, 6666666.58844.peg.3337, 6666666.58844.peg.4014, 6666666.58844.peg.963, 6666666.58844.peg.3066, 6666666.58844.peg.4517, 6666666.58844.peg.4516, 6666666.58844.peg.5261, 6666666.58844.peg.4518, 6666666.58844.peg.5619, 6666666.58844.peg.975, 6666666.58844.peg.5176, 6666666.58844.peg.1770, 6666666.58844.peg.2252, 6666666.58844.peg.2845, 6666666.58844.peg.5708, 6666666.58844.peg.2254, 6666666.58844.peg.371, 6666666.58844.peg.4891, 6666666.58844.peg.3470, 6666666.58844.peg.3471, 6666666.58844.peg.3069, 6666666.58844.peg.3070, 6666666.58844.peg.2087, 6666666.58844.peg.976, 6666666.58844.peg.2149, 6666666.58844.peg.2746, 6666666.58844.peg.2253